One subsystem of Lactobacillus rhamnosus strain 24 (Tjmoutinho/Lactobacillus), a genome-scale metabolic model of Lacticaseibacillus rhamnosus: 3 reactions and 2 genes.
The model file names no subsystems; reactions are grouped by the subsystem or pathway that their identifiers have in BiGG, VMH, KEGG or MetaCyc, so a group may be only a fragment of its pathway.

1. ATP:riboflavin 5'-phosphotransferase, EC 2.7.1.26
   ATP + Riboflavin <=> ADP + FMN + H+  (cytosol)
   Genes: 47715__SBML_DOTCSBML_DOT__peg_._99 and 47715__SBML_DOTCSBML_DOT__peg_._99

2. ATP:FMN adenylyltransferase, EC 2.7.7.2
   ATP + FMN => PPi + FAD  (cytosol)
   Genes: 47715__SBML_DOTCSBML_DOT__peg_._99 and 47715__SBML_DOTCSBML_DOT__peg_._99

3. 2,5-Diamino-6-hydroxy-4-(5-phosphoribosylamino)-pyrimidine 2-aminohydrolase, EC 3.5.4.26
   H2O + H+ + 2,5-Diamino-6-(5'-phosphoribosylamino)-4-pyrimidineone => NH3 + 5-Amino-6--5-phosphoribosylaminouracil  (cytosol)
   Genes: 47715__SBML_DOTCSBML_DOT__peg_._1476

Subsystem: Riboflavin metabolism